A KEGG organism pathway
Organism: Psychrobacter sp. PAMC27889 (Prokaryotes > Bacteria > other Gammaproteobacteria > Psychrobacter)
Projected from a reference pathway through KEGG orthologs, so not all of it need apply to this organism.
Only part of this genome's gene assignments is listed here.

Genes:
- gspD (E5677_02540): general secretion pathway protein D [K02453]
- E5677_08540: type II\/IV secretion system protein [K02454; EC 7.4.2.8]
- gspE (E5677_12025): type II secretion system protein GspE [K02454; EC 7.4.2.8]
- gspF (E5677_11975): general secretion pathway protein F [K02455]
- gspG (E5677_11970): general secretion pathway protein G [K02456]
- gspI (E5677_08520): general secretion pathway protein I [K02458]
- gspJ (E5677_08515): general secretion pathway protein J [K02459]
- secA (E5677_11845): preprotein translocase subunit SecA [K03070; EC 7.4.2.8]
- secB (E5677_03750): protein-export chaperone SecB [K03071]
- secD (E5677_08040): preprotein translocase subunit SecD [K03072]
- secE (E5677_01270): preprotein translocase subunit SecE [K03073]
- secF (E5677_08045): preprotein translocase subunit SecF [K03074]
- secG (E5677_13060): preprotein translocase subunit SecG [K03075]
- secY (E5677_10470): preprotein translocase subunit SecY [K03076]
- E5677_02370: signal recognition particle protein [K03106; EC 3.6.5.4]
- ftsY (E5677_05935): signal recognition particle-docking protein FtsY [K03110]
- tatA (E5677_00650): sec-independent protein translocase protein TatA [K03116]
- tatA (E5677_04340): sec-independent protein translocase protein TatA [K03116]
- tatB (E5677_00645): sec-independent protein translocase protein TatB [K03117]
- tatB (E5677_04345): sec-independent protein translocase protein TatB [K03117]
- tatC (E5677_00640): sec-independent protein translocase protein TatC [K03118]
- tatC (E5677_04350): sec-independent protein translocase protein TatC [K03118]
- yajC (E5677_08035): preprotein translocase subunit YajC [K03210]
- yidC (E5677_13480): membrane protein insertase YidC [K03217]

This pathway is Bacterial secretion system - Psychrobacter sp. PAMC27889.
KEGG pathway psyp03070
Class: Environmental Information Processing > Membrane transport

Gram-negative bacteria secrete a wide range of proteins whose functions include biogenesis of organelles, such as pilli and flagella, nutrient acquisition, virulence, and efflux of drugs and other toxins. Six distinct secretion systems have been shown to mediate protein export through the inner and outer membranes of Gram-negative bacteria. These pathways are highly conserved throughout the Gram-negative bacterial species. In Gram-positive bacteria, secreted proteins are commonly translocated across the single membrane by the Sec pathway or the two-arginine (Tat) pathway.
